33038.0 (lanl/friendlyNets): Vitamin B6 metabolism
Organism: Mediterraneibacter gnavus
7 reactions and 6 genes.
The model file names no subsystems; reactions are grouped by the subsystem or pathway that their identifiers have in BiGG, VMH, KEGG or MetaCyc, so a group may be only a fragment of its pathway.

reaction | equation | compartment | EC | gene rule | PMID
rxn03446_c0: O-Phospho-4-hydroxy-L-threonine phospho-lyase (adding water) | 4-(Phosphonooxy)-threonine + H2O => 4-Hydroxy-L-threonine + Phosphate | cytosol | 4.2.3.1 | QRT29410.1 | -
rxn01396_c0: ATP:pyridoxine 5'-phosphotransferase | Pyridoxol + ATP => Pyridoxine phosphate + ADP + H+ | cytosol | 2.7.1.-, 2.7.1.35 | QRT30131.1 | -
rxn01807_c0: ATP:pyridoxal 5'-phosphotransferase | PM + ATP => Pyridoxamine phosphate + ADP + H+ | cytosol | 2.7.1.35 | QRT30131.1 | -
rxn05144_c0: Pyridoxal 5-phosphate synthase | L-Glutamine + Glyceraldehyde3-phosphate + D-Ribulose5-phosphate => 3 H2O + Phosphate + Pyridoxal phosphate + L-Glutamate + H+ | cytosol | - | QRT30414.1 or QRT30413.1 | -
rxn00123_c0: pyridoxal-5'-phosphate phosphohydrolase | Pyridoxal phosphate + H2O => Pyridoxal + Phosphate | cytosol | 3.1.3.74 | QRT29865.1 | -
rxn00124_c0: ATP:pyridoxal 5'-phosphotransferase | ATP + Pyridoxal => ADP + Pyridoxal phosphate + H+ | cytosol | 2.7.1.35 | QRT30131.1 | -
rxn03445_c0: O-Phospho-4-hydroxy-L-threonine:2-oxoglutarate aminotransferase | 2-Oxoglutarate + 4-(Phosphonooxy)-threonine <=> 2-Oxo-3-hydroxy-4-phosphobutanoate + L-Glutamate | cytosol | 2.6.1.52 | QRT31404.1 | -

Genes: QRT29865.1, QRT30131.1, QRT29410.1, QRT30414.1, QRT30413.1, QRT31404.1